One subsystem of EMBL GEMs Sutterella wadsworthensis HGA0223, a genome-scale metabolic model of Sutterella wadsworthensis HGA0223: 65 reactions and 2 genes.
The model file names no subsystems; reactions are grouped by the subsystem or pathway that their identifiers have in BiGG, VMH, KEGG or MetaCyc, so a group may be only a fragment of its pathway.

- 3 Hydroxyphenylacetic acid [extracellular space] ⇌ 3 Hydroxyphenylacetic acid [periplasm]. 3 hydroxyphenylacetic acid transport via diffusion extracellular to periplasm, no gene assigned.
- 4-Hydroxy-benzyl alcohol [extracellular space] ⇌ 4-Hydroxy-benzyl alcohol [periplasm]. 4-hydroxy-benzyl alcohol transport via diffusion (extracellular to periplasm), encoded by WP_016475169.1.
- Acetate [extracellular space] ⇌ Acetate [periplasm]. Acetate transport via diffusion (extracellular to periplasm), encoded by WP_016475169.1.
- Allantoin [extracellular space] ⇌ Allantoin [periplasm]. Allantoin transport via diffusion (extracellular to periplasm), no gene assigned.
- N-Acetyl-D-glucosamine(anhydrous)N-Acetylmuramic acid [extracellular space] ⇌ N-Acetyl-D-glucosamine(anhydrous)N-Acetylmuramic acid [periplasm]. GlcNAc-anhMurNAc transport via diffusion (extracellular to periplasm), no gene assigned.
- L-Arabinose [extracellular space] ⇌ L-Arabinose [periplasm]. L-arabinose transport via diffusion (extracellular to periplasm), no gene assigned.
- Butyrate (n-C4:0) [extracellular space] ⇌ Butyrate (n-C4:0) [periplasm]. Butyrate transport via diffusion (extracellular to periplasm), encoded by WP_016475169.1.
- Calcium [extracellular space] ⇌ Calcium [periplasm]. Calcium (Ca+2) transport via diffusion (extracellular to periplasm) (EC 3.6.3.8), encoded by WP_016475169.1.
- Cadmium [extracellular space] ⇌ Cadmium [periplasm]. Cadmium (Cd+2) transport via diffusion (extracellular to periplasm), encoded by WP_016475169.1.
- Choline [extracellular space] ⇌ Choline [periplasm]. Choline transport via diffusion (extracellular to periplasm), no gene assigned.
- Chloride [extracellular space] ⇌ Chloride [periplasm]. Chloride (Cl-1) transport via diffusion (extracellular to periplasm), encoded by WP_016475169.1.
- CO2 [extracellular space] ⇌ CO2 [periplasm]. CO2 transport via diffusion (extracellular to periplasm), encoded by WP_016475169.1.
- Co2+ [extracellular space] ⇌ Co2+ [periplasm]. Cobalt (Co+2) transport via diffusion (extracellular to periplasm), encoded by WP_016475169.1.
- Cu2+ [extracellular space] ⇌ Cu2+ [periplasm]. Copper (Cu+2) transport via diffusion (extracellular to periplasm), encoded by WP_016475169.1.
- L-Cysteine [extracellular space] ⇌ L-Cysteine [periplasm]. L-cysteine transport via diffusion (extracellular to periplasm), no gene assigned.
- 1,5-Diaminopentane [extracellular space] ⇌ 1,5-Diaminopentane [periplasm]. 1,5-Diaminopentane transport via diffusion (extracellular to periplasm), no gene assigned.
- Decanoate (n-C10:0) [extracellular space] ⇌ Decanoate (n-C10:0) [periplasm]. Decanoate transport via diffusion (extracellular to periplasm), no gene assigned.
- Ethanol [extracellular space] ⇌ Ethanol [periplasm]. Ethanol transport via diffusion (extracellular to periplasm), encoded by WP_016475169.1.
- Fe2+ [extracellular space] ⇌ Fe2+ [periplasm]. Iron (II) transport via diffusion (extracellular to periplasm), encoded by WP_016475169.1.
- Fe3+ [extracellular space] ⇌ Fe3+ [periplasm]. Iron (III) transport via diffusion (extracellular to periplasm), encoded by WP_016475169.1.
- Formate [extracellular space] ⇌ Formate [periplasm]. Formate transport via diffusion (extracellular to periplasm), encoded by WP_016475169.1.
- D-Galacturonate [extracellular space] ⇌ D-Galacturonate [periplasm]. D-galacturonate transport via diffusion (extracellular to periplasm), encoded by WP_016475169.1.
- D-Glucuronate [extracellular space] ⇌ D-Glucuronate [periplasm]. D-glucuronat transport via diffusion (extracellular to periplasm), encoded by WP_016475169.1.
- L-Glutamine [extracellular space] ⇌ L-Glutamine [periplasm]. L-glutamine transport via diffusion (extracellular to periplasm), no gene assigned.
- Glycerol [extracellular space] ⇌ Glycerol [periplasm]. Glycerol transport via diffusion (extracellular to periplasm), encoded by WP_016475169.1.
- H2O [extracellular space] ⇌ H2O [periplasm]. H2O transport via diffusion (extracellular to periplasm), encoded by I6J16_RS12100 or WP_016475169.1 (can also be spontaneous).
- H2 [extracellular space] ⇌ H2 [periplasm]. Hydrogen transport via diffusion (extracellular to periplasm), encoded by WP_016475169.1.
- H+ [extracellular space] ⇌ H+ [periplasm]. Proton transport via diffusion (extracellular to periplasm), encoded by WP_016475169.1.
- Hypoxanthine [extracellular space] ⇌ Hypoxanthine [periplasm]. Hypoxanthine transport via diffusion (extracellular to periplasm), encoded by WP_016475169.1.
- L-Isoleucine [extracellular space] ⇌ L-Isoleucine [periplasm]. L-isoleucine transport via diffusion (extracellular to periplasm), encoded by WP_016475169.1.
- Isethionic acid [extracellular space] ⇌ Isethionic acid [periplasm]. Isethionate transport via diffusion (extracellular to periplasm), encoded by WP_016475169.1.
- Potassium [extracellular space] ⇌ Potassium [periplasm]. Potassium transport via diffusion (extracellular to periplasm), encoded by WP_016475169.1.
- L-alanine-L-glutamate [extracellular space] ⇌ L-alanine-L-glutamate [periplasm]. L-alanyl-L-glutamate transport via diffusion (extracellular to periplasm), no gene assigned.
- L-Leucine [extracellular space] ⇌ L-Leucine [periplasm]. L-leucine transport via diffusion (extracellular to periplasm), encoded by WP_016475169.1.
- L-Lysine [extracellular space] ⇌ L-Lysine [periplasm]. L-lysine transport via diffusion (extracellular to periplasm), encoded by WP_016475169.1.
- D-Malate [extracellular space] ⇌ D-Malate [periplasm]. D-Malate transport via diffusion (extracellular to periplasm), no gene assigned.
- Methanol [extracellular space] ⇌ Methanol [periplasm]. Methanol transport via diffusion (extracellular to periplasm), encoded by WP_016475169.1.
- Magnesium [extracellular space] ⇌ Magnesium [periplasm]. Magnesium (Mg+2) transport via diffusion (extracellular to periplasm), encoded by WP_016475169.1.
- S-Methyl-L-methionine [extracellular space] ⇌ S-Methyl-L-methionine [periplasm]. S-methyl-L-methionine transport via diffusion (extracellular to periplasm), no gene assigned.
- Mn2+ [extracellular space] ⇌ Mn2+ [periplasm]. Manganese (Mn+2) transport via diffusion (extracellular to periplasm), encoded by WP_016475169.1.
- Molybdate [extracellular space] ⇌ Molybdate [periplasm]. Molybdate transport via diffusion (extracellular to periplasm), encoded by WP_016475169.1.
- Sodium [extracellular space] ⇌ Sodium [periplasm]. Sodium transport via diffusion (extracellular to periplasm), encoded by WP_016475169.1.
- Ammonium [extracellular space] ⇌ Ammonium [periplasm]. Ammonia transport via diffusion (extracellular to periplasm), encoded by WP_016475169.1 (can also be spontaneous).
- Nickel [extracellular space] ⇌ Nickel [periplasm]. Nickel transport via diffusion (extracellular to periplasm), encoded by WP_016475169.1.
- Nitrite [extracellular space] ⇌ Nitrite [periplasm]. Nitrite transport via diffusion (extracellular to periplasm), encoded by WP_016475169.1.
- Nitrate [extracellular space] ⇌ Nitrate [periplasm]. Nitrate transport via diffusion (extracellular to periplasm), encoded by WP_016475169.1.
- Oxaloacetate [extracellular space] ⇌ Oxaloacetate [periplasm]. Oxaloacetate transport via diffusion extracellular to periplasm (EC 5.3.2.2), no gene assigned.
- Octanoate (n-C8:0) [extracellular space] ⇌ Octanoate (n-C8:0) [periplasm]. Octanoate transport via diffusion (extracellular to periplasm), no gene assigned.
- Orotate [extracellular space] ⇌ Orotate [periplasm]. Orotate transport via diffusion (extracellular to periplasm), no gene assigned.
- L-Phenylalanine [extracellular space] ⇌ L-Phenylalanine [periplasm]. L-phenylalanine transport via diffusion (extracellular to periplasm), no gene assigned.
- Phosphate [extracellular space] ⇌ Phosphate [periplasm]. Phosphate transport via diffusion (extracellular to periplasm), encoded by WP_016475169.1.
- (R)-Pantothenate [extracellular space] ⇌ (R)-Pantothenate [periplasm]. Pantothenate transport via diffusion (extracellular to periplasm), no gene assigned.
- Propionate (n-C3:0) [extracellular space] ⇌ Propionate (n-C3:0) [periplasm]. Propionate transport via diffusion, encoded by WP_016475169.1.
- L-Prolinylglycine [extracellular space] ⇌ L-Prolinylglycine [periplasm]. L-Prolinylglycine transport via diffusion (extracellular to periplasm), no gene assigned.
- Putrescine [extracellular space] ⇌ Putrescine [periplasm]. Putrescine transport via diffusion (extracellular to periplasm), no gene assigned.
- Pyruvate [extracellular space] ⇌ Pyruvate [periplasm]. Pyruvate transport via diffusion (extracellular to periplasm), encoded by WP_016475169.1.
- L-Serine [extracellular space] ⇌ L-Serine [periplasm]. L-serine transport via diffusion (extracellular to periplasm), no gene assigned.
- Sulfate [extracellular space] ⇌ Sulfate [periplasm]. Sulfate transport via diffusion (extracellular to periplasm), encoded by WP_016475169.1.
- Succinate [extracellular space] ⇌ Succinate [periplasm]. Succinate transport via diffusion (extracellular to periplasm), no gene assigned.
- L-Tryptophan [extracellular space] ⇌ L-Tryptophan [periplasm]. L-tryptophan transport via diffusion (extracellular to periplasm), no gene assigned.
- Thiosulfate [extracellular space] ⇌ Thiosulfate [periplasm]. Thiosulfate transport via diffusion (extracellular to periplasm), encoded by WP_016475169.1.
- L-Tyrosine [extracellular space] ⇌ L-Tyrosine [periplasm]. L-tyrosine transport via diffusion (extracellular to periplasm), no gene assigned.
- Uracil [extracellular space] ⇌ Uracil [periplasm]. Uracil transport via diffusion (extracellular to periplasm), no gene assigned.
- L-Valine [extracellular space] ⇌ L-Valine [periplasm]. L-valine transport via diffusion (extracellular to periplasm), encoded by WP_016475169.1.
- Zinc [extracellular space] ⇌ Zinc [periplasm]. Zinc (Zn+2) transport via diffusion (extracellular to periplasm), encoded by WP_016475169.1.

Genes: WP_016475169.1, I6J16_RS12100

Subsystem: Transport, Outer Membrane Porin